Threonine and Lysine Metabolism in Pseudomonas putida KT2440
Subsystem of CA2 (SystemsBioinformatics/pub-data), a genome-scale metabolic model of Pseudomonas putida KT2440. It holds 14 reactions and 22 genes.
The model file names no subsystems; reactions are grouped by the subsystem or pathway that their identifiers have in BiGG, VMH, KEGG or MetaCyc, so a group may be only a fragment of its pathway.

1. Aspartate kinase, EC 2.7.2.4
   ATP + L-Aspartate ⇌ ADP + 4-Phospho-L-aspartate  (cytosol)
   Genes: PP_4473
   Note: BioCyc: META:ASPARTATEKIN-RXN
BioPath Reaction: RXN00382
MetaNetX (MNX) Equation: MNXR861
KEGG Reaction: R00480
RHEA: 23776;23777;23778;23779
UniPathway Reaction: UCR00480;UER00015;UER00461;UER00462

2. Aspartate-semialdehyde dehydrogenase, EC 1.2.1.11
   Phosphate + NADP+ + L-Aspartate 4-semialdehyde ⇌ H+ + NADPH + 4-Phospho-L-aspartate  (cytosol)
   Genes: PP_1992
   Note: BioCyc: META:ASPARTATE-SEMIALDEHYDE-DEHYDROGENASE-RXN
MetaNetX (MNX) Equation: MNXR832
KEGG Reaction: R02291
RHEA: 24284;24285;24286;24287
UniPathway Reaction: UCR02291;UER00016;UER00463;UER00464

3. L-allo-threonine dehydrogenase, EC 1.1.1.381
   NADP+ + L-Allo-threonine ⇌ H+ + NADPH + L-2-Amino-3-oxobutanoate  (cytosol)
   Genes: PP_1274 or PP_4862
   Note: RHEA: 30055;30056;30057;30058
BioCyc: META:RXN-16000
MetaNetX (MNX) Equation: MNXR68421
KEGG Reaction: R10851

4. Homoserine dehydrogenase (NADPH), EC 1.1.1.3
   NADP+ + L-Homoserine ⇌ H+ + NADPH + L-Aspartate 4-semialdehyde  (cytosol)
   Genes: PP_0664
   Note: BioCyc: META:HOMOSERDEHYDROG-RXN
BioPath Reaction: RXN01170
MetaNetX (MNX) Equation: MNXR3045
KEGG Reaction: R01775
RHEA: 15761;15762;15763;15764
UniPathway Reaction: UCR01775;UER00950

5. Dihydrodipicolinate synthase
   Pyruvate + L-Aspartate 4-semialdehyde → 2 H2O + H+ + 2,3-Dihydrodipicolinate  (cytosol)
   Genes: PP_1237 or PP_1257 or PP_2036 or PP_2639
   Note: RHEA: 14845;14846;14847;14848
BioPath Reaction: RXN00081
MetaNetX (MNX) Equation: MNXR1557

6. Dihydrodipicolinate reductase (NADPH), EC 1.3.1.26
   H+ + NADPH + 2,3-Dihydrodipicolinate → NADP+ + 2,3,4,5-Tetrahydrodipicolinate  (cytosol)
   Genes: PP_4725
   Note: RHEA: 24344;24345;24346;24347
BioPath Reaction: RXN01489
MetaNetX (MNX) Equation: MNXR1556

7. Tetrahydrodipicolinate succinylase, EC 2.3.1.117
   H2O + Succinyl-CoA + 2,3,4,5-Tetrahydrodipicolinate → CoA + N-Succinyl-2-L-amino-6-oxoheptanedioate  (cytosol)
   Genes: PP_1530
   Note: BioCyc: META:TETHYDPICSUCC-RXN
BioPath Reaction: RXN01041
MetaNetX (MNX) Equation: MNXR5036
KEGG Reaction: R04365
RHEA: 17325;17326;17327;17328
UniPathway Reaction: UCR04365;UER00019

8. Succinyldiaminopimelate transaminase, EC 2.6.1.17
   2-Oxoglutarate + N-Succinyl-LL-2,6-diaminoheptanedioate ⇌ L-Glutamate + N-Succinyl-2-L-amino-6-oxoheptanedioate  (cytosol)
   Genes: PP_1588 or PP_3786
   Note: BioCyc: META:SUCCINYLDIAMINOPIMTRANS-RXN
MetaNetX (MNX) Equation: MNXR32377
KEGG Reaction: R04475
RHEA: 11960;11961;11962;11963
UniPathway Reaction: UCR04475;UER00020

9. Homoserine kinase, EC 2.7.1.39
   ATP + L-Homoserine → ADP + H+ + O-Phospho-L-homoserine  (cytosol)
   Genes: PP_0121
   Note: BioCyc: META:HOMOSERKIN-RXN
BioPath Reaction: RXN01457
MetaNetX (MNX) Equation: MNXR3047
KEGG Reaction: R01771
RHEA: 13985;13986;13987;13988
UniPathway Reaction: UCR01771;UER00064

10. Threonine synthase, EC 4.2.3.1
   H2O + O-Phospho-L-homoserine → Phosphate + L-Threonine  (cytosol)
   Genes: PP_1471
   Note: BioCyc: META:THRESYN-RXN
BioPath Reaction: RXN01500
MetaNetX (MNX) Equation: MNXR5064
KEGG Reaction: R01466
RHEA: 10840;10841;10842;10843
UniPathway Reaction: UCR01466;UER00065

11. Succinyl-diaminopimelate desuccinylase, EC 3.5.1.18
   H2O + N-Succinyl-LL-2,6-diaminoheptanedioate → Succinate + LL-2,6-Diaminoheptanedioate  (cytosol)
   Genes: PP_0203 or PP_1525
   Note: BioCyc: META:SUCCDIAMINOPIMDESUCC-RXN
BioPath Reaction: RXN00201
MetaNetX (MNX) Equation: MNXR4792
KEGG Reaction: R02734
RHEA: 22608;22609;22610;22611
UniPathway Reaction: UCR02734;UER00021

12. Diaminopimelate epimerase, EC 5.1.1.7
   LL-2,6-Diaminoheptanedioate ⇌ Meso-2,6-Diaminoheptanedioate  (cytosol)
   Genes: PP_3790 or PP_5228
   Note: BioCyc: META:DIAMINOPIMEPIM-RXN
BioPath Reaction: RXN00670
MetaNetX (MNX) Equation: MNXR1432
KEGG Reaction: R02735
RHEA: 15393;15394;15395;15396
UniPathway Reaction: UCR02735;UER00025

13. Diaminopimelate decarboxylase, EC 4.1.1.20
   H+ + Meso-2,6-Diaminoheptanedioate → CO2 + L-Lysine  (cytosol)
   Genes: PP_2077 or PP_5227
   Note: BioCyc: META:DIAMINOPIMDECARB-RXN
BioPath Reaction: RXN01425
MetaNetX (MNX) Equation: MNXR1430
KEGG Reaction: R00451
RHEA: 15101;15102;15103;15104
UniPathway Reaction: UCR00451;UER00027

14. Lysine decarboxylase, EC 4.1.1.18
   H+ + L-Lysine → CO2 + 1,5-Diaminopentane  (cytosol)
   Genes: PP_4140
   Note: BioCyc: META:LYSDECARBOX-RXN
BioPath Reaction: RXN00827
MetaNetX (MNX) Equation: MNXR3346
RHEA: 22352;22353;22354;22355
KEGG Reaction: R00462